GCA_040096145.1 (dienerlab/2026_strain_course): CMP phosphorylation
Organism: an organism or community that the file does not name
15 reactions and 4 genes.

- ATP + 2'-Deoxy-5-hydroxymethylcytidine-5'-diphosphate <=> ADP + 2'-Deoxy-5-hydroxymethylcytidine-5'-triphosphate in the cytosol. ATP:2'-deoxy-5-hydroxymethylcytidine-5'-diphosphate phosphotransferase (EC 2.7.4.6), encoded by JBBMFH010000006_1_91 or JBBMFH010000015_1_66. KEGG R00139; MetaNetX MNXR106405.
- ATP + UDP <=> ADP + UTP in the cytosol. ATP:UDP phosphotransferase (EC 2.7.4.6), encoded by JBBMFH010000006_1_91 or JBBMFH010000015_1_66. KEGG R00156; MetaNetX MNXR101935.
- H+ + ATP + UMP <=> ADP + UDP in the cytosol. ATP:UMP phosphotransferase (EC 2.7.4.22, 2.7.4.14), encoded by JBBMFH010000002_1_12 or JBBMFH010000023_1_43. KEGG R00158; MetaNetX MNXR105118.
- ATP + GDP <=> ADP + GTP in the cytosol. ATP:GDP phosphotransferase (EC 2.7.4.6), encoded by JBBMFH010000006_1_91 or JBBMFH010000015_1_66. KEGG R00330; MetaNetX MNXR96119.
- ATP + NDP <=> ADP + NTP in the cytosol. ATP:nucleoside-diphosphate phosphotransferase (EC 2.7.4.6), encoded by JBBMFH010000006_1_91 or JBBMFH010000015_1_66. KEGG R00331; MetaNetX MNXR106478.
- H+ + ATP + CMP => ADP + CDP in the cytosol. ATP:CMP phosphotransferase (EC 2.7.4.22, 2.7.4.14), encoded by JBBMFH010000002_1_12 or JBBMFH010000023_1_43. KEGG R00512; MetaNetX MNXR97047.
- ATP + CDP <=> ADP + CTP in the cytosol. ATP:CDP phosphotransferase (EC 2.7.4.6), encoded by JBBMFH010000006_1_91 or JBBMFH010000015_1_66. KEGG R00570; MetaNetX MNXR101936.
- ATP + IDP <=> ADP + ITP in the cytosol. ATP:IDP phosphotransferase (EC 2.7.4.6), encoded by JBBMFH010000006_1_91 or JBBMFH010000015_1_66. KEGG R00722; MetaNetX MNXR101941.
- ATP + dADP <=> ADP + dATP in the cytosol. ATP:dADP phosphotransferase (EC 2.7.4.6), encoded by JBBMFH010000006_1_91 or JBBMFH010000015_1_66. KEGG R01137; MetaNetX MNXR101940.
- H+ + ATP + dCMP <=> ADP + dCDP in the cytosol. ATP:dCMP phosphotransferase (EC 2.7.4.22, 2.7.4.14), encoded by JBBMFH010000002_1_12 or JBBMFH010000023_1_43. KEGG R01665; MetaNetX MNXR97053.
- ATP + dCDP <=> ADP + dCTP in the cytosol. ATP:dCDP phosphotransferase (EC 2.7.4.6), encoded by JBBMFH010000006_1_91 or JBBMFH010000015_1_66. KEGG R02326; MetaNetX MNXR101939.
- ATP + dGDP <=> ADP + dGTP in the cytosol. ATP:dGDP phosphotransferase (EC 2.7.4.6), encoded by JBBMFH010000006_1_91 or JBBMFH010000015_1_66. KEGG R01857; MetaNetX MNXR96118.
- ATP + dTDP <=> ADP + TTP in the cytosol. ATP:dTDP phosphotransferase (EC 2.7.4.6), encoded by JBBMFH010000006_1_91 or JBBMFH010000015_1_66. KEGG R02093; MetaNetX MNXR101937.
- ATP + dUDP <=> ADP + dUTP in the cytosol. ATP:dUDP phosphotransferase (EC 2.7.4.6), encoded by JBBMFH010000006_1_91 or JBBMFH010000015_1_66. KEGG R02331; MetaNetX MNXR101938.
- ATP + dIDP <=> ADP + dITP in the cytosol. ATP:dIDP phosphotransferase (EC 2.7.4.6), encoded by JBBMFH010000006_1_91 or JBBMFH010000015_1_66. KEGG R03530; MetaNetX MNXR101934.

Genes: JBBMFH010000006_1_91, JBBMFH010000015_1_66, JBBMFH010000002_1_12, JBBMFH010000023_1_43